cerevisiaeMod1accoa (notblank/Sacaromises-B-and-C): Folate Metabolism
Organism: Saccharomyces cerevisiae S288C
20 reactions and 17 genes.
The model file names no subsystems; reactions are grouped by the subsystem or pathway that their identifiers have in BiGG, VMH, KEGG or MetaCyc, so a group may be only a fragment of its pathway.

1. Alkaline phosphatase  Dihydroneopterin (AKP1), EC 3.1.3.1
   2-Amino-4-hydroxy-6-(erythro-1,2,3-trihydroxypropyl)dihydropteridine triphosphate + 3 H2O → Dihydroneopterin + 2 H+ + 3 Phosphate  (cytosol)
   Genes: PHO8

2. Aspartate oxidase (ASPOcm), EC 1.4.3.16
   L-Aspartate [cytosol] + Flavin adenine dinucleotide oxidized [mitochondria] → Flavin adenine dinucleotide reduced [mitochondria] + H+ [cytosol] + Iminoaspartate [cytosol]

3. Dihydrofolate reductase  mitochondrial (DHFRim), EC 1.5.1.3
   7,8-Dihydrofolate + H+ + Nicotinamide adenine dinucleotide phosphate - reduced → Nicotinamide adenine dinucleotide phosphate + 5,6,7,8-Tetrahydrofolate  (mitochondria)
   Genes: DFR1

4. Formate tetrahydrofolate ligase  mitochondrial irreversible (FTHFLmi), EC 6.3.4.3
   ATP + Formate + 5,6,7,8-Tetrahydrofolate → 10-Formyltetrahydrofolate + ADP + Phosphate  (mitochondria)
   Genes: MIS1

5. Methenyltetrahydrifikate cyclohydrolase  mitochondrial (MTHFCm), EC 1.5.1.15, 3.5.4.9
   H2O + 5,10-Methenyltetrahydrofolate ⇌ 10-Formyltetrahydrofolate + H+  (mitochondria)
   Genes: MIS1

6. Dihydroneopterin aldolase (DHNPAm)
   Dihydroneopterin → 2 Amino 4 hydroxy 6 hydroxymethyl 7 8 dihydropteridine + Glycolaldehyde + H+  (mitochondria)
   Genes: FOL1

7. Dihydropteroate synthase  mitochondrial (DHPSm)
   2 Amino 4 hydroxy 6 hydroxymethyl 7 8 dihydropteridine + 4-Aminobenzoate → Dihydropteroate + H2O  (mitochondria)
   Genes: FOL1

8. 2 amino 4 hydroxy 6 hydroxymethyldihydropteridine diphosphokinase  mitochondrial (HPPKm)
   2 Amino 4 hydroxy 6 hydroxymethyl 7 8 dihydropteridine + ATP → 2 Amino 4 hydroxy 6 hydroxymethyl 7 8 dihydropteridine diphosphate + AMP + H+  (mitochondria)
   Genes: FOL1

9. Dihydropteroate synthase  mitochondrial (FOLD3m), EC 2.5.1.15
   2 Amino 4 hydroxy 6 hydroxymethyl 7 8 dihydropteridine diphosphate + 4-Aminobenzoate → Dihydropteroate + Diphosphate  (mitochondria)
   Genes: FOL1

10. 5 formethyltetrahydrofolate cyclo ligase (FTHFCL), EC 6.3.3.2
   5-Formyltetrahydrofolate + ATP → ADP + 5,10-Methenyltetrahydrofolate + Phosphate  (cytosol)
   Genes: FAU1

11. Methenyltetrahydrofolate cyclohydrolase (MTHFC), EC 1.5.1.15, 3.5.4.9
   H2O + 5,10-Methenyltetrahydrofolate ⇌ 10-Formyltetrahydrofolate + H+  (cytosol)
   Genes: ADE3

12. Methylenetetrahydrofolate dehydrogenase (NADP) (MTHFD), EC 1.5.1.5
   5,10-Methylenetetrahydrofolate + Nicotinamide adenine dinucleotide phosphate ⇌ 5,10-Methenyltetrahydrofolate + Nicotinamide adenine dinucleotide phosphate - reduced  (cytosol)
   Genes: ADE3

13. 5 Formyltetrahydrofolate10 Formyltetrahydrofolate isomerase (FTHFI)
   5-Formyltetrahydrofolate + ATP + H2O → 10-Formyltetrahydrofolate + ADP + H+ + Phosphate  (cytosol)

14. Formate-tetrahydrofolate ligase (FTHFLi), EC 6.3.4.3
   ATP + Formate + 5,6,7,8-Tetrahydrofolate → 10-Formyltetrahydrofolate + ADP + Phosphate  (cytosol)
   Genes: ADE3

15. Methylenetetrahydrofolate dehydrogenase  NAD (MTHFD2i), EC 1.5.1.15
   5,10-Methylenetetrahydrofolate + Nicotinamide adenine dinucleotide → 5,10-Methenyltetrahydrofolate + Nicotinamide adenine dinucleotide - reduced  (cytosol)
   Genes: MTD1

16. Methylenetetrahydrofolate dehydrogenase  NADP   mitochondrial (MTHFDm), EC 1.5.1.5
   5,10-Methylenetetrahydrofolate + Nicotinamide adenine dinucleotide phosphate ⇌ 5,10-Methenyltetrahydrofolate + Nicotinamide adenine dinucleotide phosphate - reduced  (mitochondria)
   Genes: MIS1

17. Tetrahydrofolate aminomethyltransferase  mitochondrial (THFATm), EC 2.1.2.10
   H2O + 5,10-Methenyltetrahydrofolate → 5-Formyltetrahydrofolate + H+  (mitochondria)
   Genes: GCV1 and GCV2 and GCV3 and (PDB1 and PDA1)

18. 5 formethyltetrahydrofolate cyclo ligase  mitochondrial (FTHFCLm), EC 6.3.3.2
   5-Formyltetrahydrofolate + ATP → ADP + 5,10-Methenyltetrahydrofolate + Phosphate  (mitochondria)

19. 5 10 methylenetetrahydrofolatereductase  NADPH (MTHFR3), EC 1.5.1.20
   2 H+ + 5,10-Methylenetetrahydrofolate + Nicotinamide adenine dinucleotide phosphate - reduced → 5-Methyltetrahydrofolate + Nicotinamide adenine dinucleotide phosphate  (cytosol)
   Genes: MET12 or MET13

20. TetrahydrofolateL glutamate gamma ligase  ADP forming (THFGLUS), EC 6.3.2.17
   ATP + L-Glutamate + 5,6,7,8-Tetrahydrofolate ⇌ ADP + H+ + Phosphate + Tetrahydrofolyl Glu 2  (cytosol)
   Genes: RMA1 or MET7 or FOL3